Arginine and proline metabolism in an organism or community that the file does not name
Subsystem of SRR9220211.asm1 (Gibbons-Lab/2021_microbiome_course_data), a genome-scale metabolic model of an organism or community that the file does not name. It holds 33 reactions and 21 genes.
The model file names no subsystems; reactions are grouped by the subsystem or pathway that their identifiers have in BiGG, VMH, KEGG or MetaCyc, so a group may be only a fragment of its pathway.

1. Aminobutyraldehyde dehydrogenase, EC 1.2.1.-, 1.2.1.19, 1.2.1.3
   4-Aminobutanal + H2O + NAD+ -> 4-Aminobutanoate + 2 H+ + NADH  (cytosol)
   Genes: k141_468_20

2. Acetylornithine deacetylase, EC 3.5.1.14, 3.5.1.16
   N2-Acetyl-L-ornithine + H2O -> Acetate + Ornithine  (cytosol)
   Genes: k141_207_84 or k141_320_21

3. Ornithine carbamoyltransferase, EC 2.1.3.3
   Carbamoyl phosphate + Ornithine <-> L-Citrulline + H+ + Phosphate  (cytosol)
   Genes: k141_111_11 or k141_273_36

4. Argininosuccinate synthase, EC 6.3.4.5
   L-Aspartate + ATP + L-Citrulline -> AMP + N(omega)-(L-Arginino)succinate + H+ + Diphosphate  (cytosol)
   Genes: k141_837_3 or k141_837_4

5. Argininosuccinate lyase, EC 4.3.2.1
   N(omega)-(L-Arginino)succinate <-> L-Arginine + Fumarate  (cytosol)
   Genes: k141_837_4

6. L Arginine pyruvate transaminase, EC 2.6.1.84
   L-Arginine + Pyruvate <-> 2-Oxoarginine + L-Alanine  (cytosol)
   Genes: k141_24_29

7. Ornithine carbamoyltransferase  catabolic
   L-Citrulline + H+ + Phosphate -> Carbamoyl phosphate + Ornithine  (cytosol)
   Genes: k141_273_36

8. Ornithine Decarboxylase, EC 4.1.1.17
   H+ + Ornithine -> CO2 + Putrescine  (cytosol)
   Genes: k141_854_1

9. Spermidine synthase, EC 2.5.1.16
   S-Adenosylmethioninamine + Putrescine -> 5-Methylthioadenosine + H+ + Spermidine  (cytosol)

10. Methylthioadenosine nucleosidase, EC 3.2.2.16, 3.2.2.9
   5-Methylthioadenosine + H2O -> 5-Methylthio-D-ribose + Adenine  (cytosol)
   Genes: k141_97_2

11. 5-methylthioribose kinase, EC 2.7.1.100
   5-Methylthio-D-ribose + ATP -> 5-Methylthio-5-deoxy-D-ribose 1-phosphate + ADP + H+  (cytosol)

12. 5-methylthioribose-1-phosphate isomerase, EC 5.3.1.23
   5-Methylthio-5-deoxy-D-ribose 1-phosphate <-> 5-Methylthio-5-deoxy-D-ribulose 1-phosphate  (cytosol)

13. 5-Methylthio-5-deoxy-D-ribulose 1-phosphate dehydratase, EC 4.2.1.109
   5-Methylthio-5-deoxy-D-ribulose 1-phosphate -> 2,3-diketo-5-methylthio-1-phosphopentane + H2O  (cytosol)

14. Ornithine cyclodeaminase, EC 4.3.1.12
   Ornithine <-> Ammonium + L-Proline  (cytosol)

15. Acetylornithine transaminase, EC 2.6.1.11
   N2-Acetyl-L-ornithine + 2-Oxoglutarate <-> N-Acetyl-L-glutamate 5-semialdehyde + L-Glutamate  (cytosol)

16. N-acetylornithine deacetylase
   N-Acetyl-L-glutamate 5-semialdehyde + H2O -> Acetate + L-Glutamate 5-semialdehyde  (cytosol)
   Genes: k141_320_21

17. L-glutamate 5-semialdehyde dehydratase (spontaneous)
   L-Glutamate 5-semialdehyde -> 1-Pyrroline-5-carboxylate + H2O + H+  (cytosol)
   Genes: none (spontaneous)

18. Pyrroline-5-carboxylate reductase, EC 1.5.1.2
   1-Pyrroline-5-carboxylate + 2 H+ + NADPH -> NADP+ + L-Proline  (cytosol)
   Genes: k141_287_13

19. Pyrroline-5-carboxylate reductase(nadh), EC 1.5.1.2, 1.5.99.8
   1-Pyrroline-5-carboxylate + 2 H+ + NADH -> NAD+ + L-Proline  (cytosol)
   Genes: k141_287_13

20. N-acetylglutamate synthase, EC 2.3.1.1
   Acetyl-CoA + L-Glutamate -> N-Acetyl-L-glutamate + CoA + H+  (cytosol)
   Genes: k141_731_8

21. Glutamate 5-kinase, EC 2.7.2.11
   ATP + L-Glutamate -> ADP + L-Glutamate 5-phosphate  (cytosol)
   Genes: k141_271_10 or k141_271_11

22. Glutamate-5-semialdehyde dehydrogenase, EC 1.2.1.41
   L-Glutamate 5-phosphate + H+ + NADPH -> L-Glutamate 5-semialdehyde + NADP+ + Phosphate  (cytosol)
   Genes: k141_271_11

23. Glutamate 5 semialdehyde dehydrogenase, EC 1.2.1.41
   L-Glutamate 5-phosphate + H+ + NADH -> L-Glutamate 5-semialdehyde + NAD+ + Phosphate  (cytosol)
   Genes: k141_271_11

24. Adenosylmethionine decarboxylase, EC 4.1.1.50
   S-Adenosyl-L-methionine + H+ -> S-Adenosylmethioninamine + CO2  (cytosol)

25. Carbamoyl-phosphate synthase (glutamine-hydrolysing), EC 6.3.5.5
   2 ATP + L-Glutamine + H2O + Bicarbonate -> 2 ADP + Carbamoyl phosphate + L-Glutamate + 2 H+ + Phosphate  (cytosol)
   Genes: k141_111_10 or k141_111_11 or k141_111_8 or k141_111_9 or (k141_111_8 and k141_111_9)

26. L hydroxyproline reductase  NAD, EC 1.5.1.12, 1.5.1.2
   L 1 Pyrroline 3 hydroxy 5 carboxylate + 2 H+ + NADH -> Trans 4 Hydroxy L proline + NAD+  (cytosol)
   Genes: k141_287_13

27. L hydroxyproline reductase  NADP, EC 1.5.1.12, 1.5.1.2
   L 1 Pyrroline 3 hydroxy 5 carboxylate + 2 H+ + NADPH <-> Trans 4 Hydroxy L proline + NADP+  (cytosol)
   Genes: k141_287_13

28. PY5CCR
   L 1 Pyrroline 3 hydroxy 5 carboxylate + NADH + 2 H+ -> Trans 4 Hydroxy L proline + NAD+  (cytosol)
   Genes: k141_287_13

29. PY5CCR2
   L 1 Pyrroline 3 hydroxy 5 carboxylate + NADPH + 2 H+ -> Trans 4 Hydroxy L proline + NADP+  (cytosol)
   Genes: k141_287_13

30. PY5CDHE
   L 1 Pyrroline 3 hydroxy 5 carboxylate + 2 H2O + NADP+ -> L erythro 4 Hydroxyglutamate + H+ + NADPH  (cytosol)

31. L erythro 4 Hydroxyglutamate2 oxoglutarate aminotransferase, EC 2.6.1.23
   2-Oxoglutarate + L erythro 4 Hydroxyglutamate -> 4 Hydroxy 2 oxoglutarate + L-Glutamate  (cytosol)
   Genes: k141_24_29 or k141_43_50 or k141_854_9

32. Succinate-semialdehyde dehydrogenase (NAD), EC 1.2.1.16, 1.2.1.24
   H2O + NAD+ + Succinic semialdehyde -> 2 H+ + NADH + Succinate  (cytosol)
   Genes: k141_268_11 or k141_468_20 or k141_555_50

33. Succinate-semialdehyde dehydrogenase (NADP), EC 1.2.1.16, 1.2.1.79
   H2O + NADP+ + Succinic semialdehyde -> 2 H+ + NADPH + Succinate  (cytosol)
   Genes: k141_268_11 or k141_468_20